Pathway: Microbial metabolism in diverse environments - Cellulomonas flavigena (part 2 of 2)
KEGG pathway cfl01120
Organism: Cellulomonas flavigena (Prokaryotes > Bacteria > Actinomycetota > Cellulomonas)
Derived from the reference map by orthology, which does not show that the pathway is active here.

## Further reactions
- L-Glutamate <=> 2-Oxoglutarate. L-Glutamate + NAD+ + H2O <=> 2-Oxoglutarate + Ammonia + NADH + H+ (R00243, EC 1.4.1.3). Catalysed by glutamate dehydrogenase (NAD(P)+): Cfla_2404.
- 2-Oxoglutarate <=> Succinyl-CoA. 2-Oxoglutarate + CoA + NAD+ <=> Succinyl-CoA + CO2 + NADH + H+ (R08549, EC 1.2.1.105). Catalysed by dihydrolipoyl dehydrogenase: Cfla_2100; multifunctional 2-oxoglutarate metabolism enzyme: Cfla_1219.
- L-Glutamate <=> L-Glutamyl-tRNA(Glu). tRNA(Glu) + L-Glutamate + ATP <=> L-Glutamyl-tRNA(Glu) + Diphosphate + AMP (R05578, EC 6.1.1.17). Catalysed by glutamyl-tRNA synthetase: Cfla_1202.
- L-Glutamyl-tRNA(Glu) <=> (S)-4-Amino-5-oxopentanoate. L-Glutamyl-tRNA(Glu) + NADPH + H+ <=> (S)-4-Amino-5-oxopentanoate + tRNA(Glu) + NADP+ (R04109, EC 1.2.1.70). Catalysed by glutamyl-tRNA reductase: Cfla_3434.
- (S)-4-Amino-5-oxopentanoate <=> 5-Aminolevulinate. 5-Aminolevulinate <=> (S)-4-Amino-5-oxopentanoate (R02272, EC 5.4.3.8). Catalysed by glutamate-1-semialdehyde 2,1-aminomutase: Cfla_3440.
- 5-Aminolevulinate <=> Porphobilinogen. 2 5-Aminolevulinate <=> Porphobilinogen + 2 H2O (R00036, EC 4.2.1.24). Catalysed by porphobilinogen synthase: Cfla_3439.
- Porphobilinogen <=> Hydroxymethylbilane. 4 Porphobilinogen + H2O <=> Hydroxymethylbilane + 4 Ammonia (R00084, EC 2.5.1.61). Catalysed by hydroxymethylbilane synthase: Cfla_3437.
- Hydroxymethylbilane <=> Uroporphyrinogen III. Hydroxymethylbilane <=> Uroporphyrinogen III + H2O (R03165, EC 4.2.1.75). Catalysed by uroporphyrinogen-III synthase: Cfla_1775, Cfla_3438.
- Uroporphyrinogen III <=> Precorrin 2. 2 S-Adenosyl-L-methionine + Uroporphyrinogen III <=> 2 S-Adenosyl-L-homocysteine + Precorrin 2 (R03194, EC 2.1.1.107). Catalysed by uroporphyrin-III C-methyltransferase / precorrin-2 dehydrogenase / sirohydrochlorin ferrochelatase: Cfla_1734, Cfla_1774.
- Precorrin 2 <=> Sirohydrochlorin. Precorrin 2 + NAD+ <=> Sirohydrochlorin + NADH + H+ (R03947, EC 1.3.1.76). Catalysed by uroporphyrin-III C-methyltransferase / precorrin-2 dehydrogenase / sirohydrochlorin ferrochelatase: Cfla_1734, Cfla_1774.
- Isocitrate <=> Glyoxylate. Isocitrate <=> Succinate + Glyoxylate (R00479, EC 4.1.3.1). Catalysed by isocitrate/methylisocitrate lyase: Cfla_0073.
- 3-Phospho-D-glycerate <=> 3-Phosphonooxypyruvate. 3-Phospho-D-glycerate + NAD+ <=> 3-Phosphonooxypyruvate + NADH + H+ (R01513, EC 1.1.1.95). Catalysed by D-3-phosphoglycerate dehydrogenase / 2-oxoglutarate reductase: Cfla_1571.
- D-Fructose 6-phosphate <=> D-Erythrose 4-phosphate. D-Fructose 6-phosphate + Orthophosphate <=> Acetyl phosphate + D-Erythrose 4-phosphate + H2O (R00761, EC 4.1.2.22). Catalysed by xylulose-5-phosphate/fructose-6-phosphate phosphoketolase: Cfla_2576.
- D-Fructose 6-phosphate <=> D-Fructose 1,6-bisphosphate. Diphosphate + D-Fructose 6-phosphate <=> Orthophosphate + D-Fructose 1,6-bisphosphate (R00764, EC 2.7.1.90). Catalysed by diphosphate-dependent phosphofructokinase: Cfla_2066; ATP-dependent phosphofructokinase / diphosphate-dependent phosphofructokinase: Cfla_1961, Cfla_3475.
- D-Ribose 5-phosphate <=> 5-Phospho-alpha-D-ribose 1-diphosphate. ATP + D-Ribose 5-phosphate <=> AMP + 5-Phospho-alpha-D-ribose 1-diphosphate (R01049, EC 2.7.6.1). Catalysed by ribose-phosphate pyrophosphokinase: Cfla_0881.
- L-Serine <=> O-Acetyl-L-serine. L-Serine + Acetyl-CoA <=> O-Acetyl-L-serine + CoA (R00586, EC 2.3.1.30). Catalysed by serine O-acetyltransferase: Cfla_1389.
- Hydrogen sulfide + O-Acetyl-L-serine <=> Acetate + L-Cysteine. O-Acetyl-L-serine + Hydrogen sulfide <=> L-Cysteine + Acetate (R00897, EC 2.5.1.47). Catalysed by cysteine synthase: Cfla_1390.
- L-Serine <=> 5,10-Methylenetetrahydromethanopterin. L-Serine + 5,6,7,8-Tetrahydromethanopterin <=> 5,10-Methylenetetrahydromethanopterin + Glycine + H2O (R09099, EC 2.1.2.1). Catalysed by glycine hydroxymethyltransferase: Cfla_2501.
- 2-Phospho-D-glycerate <=> 3-Phospho-D-glycerate (R01518, EC 5.4.2.11). Catalysed by 2,3-bisphosphoglycerate-dependent phosphoglycerate mutase: Cfla_0654.
- alpha-D-Glucose 6-phosphate <=> beta-D-Fructose 6-phosphate (R02740, EC 5.3.1.9). Catalysed by glucose-6-phosphate isomerase: Cfla_1311.
- 2,5-Dihydroxybenzoate <=> Maleylpyruvate. 2,5-Dihydroxybenzoate + Oxygen <=> Maleylpyruvate (R02656, EC 1.13.11.4). Catalysed by gentisate 1,2-dioxygenase: Cfla_0280.
- Maleylpyruvate <=> 3-Fumarylpyruvate (R03868, EC 5.2.1.4). Catalysed by maleylpyruvate isomerase: Cfla_0282.
- 3-Fumarylpyruvate <=> Fumarate + Pyruvate. 3-Fumarylpyruvate + H2O <=> Fumarate + Pyruvate (R01085, EC 3.7.1.5). Catalysed by acylpyruvate hydrolase: Cfla_0281.
- 2,3-Dihydroxytoluene <=> 2-Hydroxy-6-keto-2,4-heptadienoate. 2,3-Dihydroxytoluene + Oxygen <=> 2-Hydroxy-6-keto-2,4-heptadienoate (R04089, EC 1.13.11.2). Catalysed by catechol 2,3-dioxygenase: Cfla_3202.
- D-Gluconic acid <=> 6-Phospho-D-gluconate. ATP + D-Gluconic acid <=> ADP + 6-Phospho-D-gluconate (R01737, EC 2.7.1.12). Catalysed by gluconokinase: Cfla_0786, Cfla_0876, Cfla_3198.
- L-Aspartate 4-semialdehyde <=> (2S,4S)-4-Hydroxy-2,3,4,5-tetrahydrodipicolinate. L-Aspartate 4-semialdehyde + Pyruvate <=> (2S,4S)-4-Hydroxy-2,3,4,5-tetrahydrodipicolinate + H2O (R10147, EC 4.3.3.7). Catalysed by 4-hydroxy-tetrahydrodipicolinate synthase: Cfla_1529.
- L-2,4-Diaminobutanoate <=> 1,3-Diaminopropane. L-2,4-Diaminobutanoate <=> 1,3-Diaminopropane + CO2 (R07650, EC 4.1.1.86). Catalysed by L-2,4-diaminobutyrate decarboxylase: Cfla_0196.
- 3-Oxopimeloyl-CoA <=> Glutaryl-CoA. 3-Oxopimeloyl-CoA + CoA <=> Glutaryl-CoA + Acetyl-CoA (R05586, EC 2.3.1.16). Catalysed by acetyl-CoA acyltransferase: Cfla_1725.
- Urate <=> 5-Hydroxyisourate. Urate + Oxygen + H2O <=> 5-Hydroxyisourate + Hydrogen peroxide (R02106, EC 1.7.3.3). Catalysed by urate oxidase: Cfla_2783.
- 5-Hydroxyisourate <=> 5-Hydroxy-2-oxo-4-ureido-2,5-dihydro-1H-imidazole-5-carboxylate. 5-Hydroxyisourate + H2O <=> 5-Hydroxy-2-oxo-4-ureido-2,5-dihydro-1H-imidazole-5-carboxylate (R06601, EC 3.5.2.17). Catalysed by 5-hydroxyisourate hydrolase: Cfla_2782.
- 5-Hydroxy-2-oxo-4-ureido-2,5-dihydro-1H-imidazole-5-carboxylate <=> (S)-Allantoin. 5-Hydroxy-2-oxo-4-ureido-2,5-dihydro-1H-imidazole-5-carboxylate <=> (S)-Allantoin + CO2 (R06604, EC 4.1.1.97). Catalysed by 2-oxo-4-hydroxy-4-carboxy-5-ureidoimidazoline decarboxylase: Cfla_2781.
- (S)-Allantoin <=> Allantoate. (S)-Allantoin + H2O <=> Allantoate (R02425, EC 3.5.2.5). Catalysed by allantoinase: Cfla_2784.
- Urea <=> HCO3- + Ammonia. Urea + 2 H2O <=> HCO3- + 2 Ammonia (R13420, EC 3.5.1.5). Catalysed by urease subunit alpha: Cfla_0697; urease subunit beta: Cfla_0698; urease subunit gamma: Cfla_0699.
- Ammonia <=> L-Glutamine. ATP + L-Glutamate + Ammonia <=> ADP + Orthophosphate + L-Glutamine (R00253, EC 6.3.1.2). Catalysed by glutamine synthetase: Cfla_2112, Cfla_2119.
- Allantoate <=> (S)-Ureidoglycine. Allantoate + H2O <=> (S)-Ureidoglycine + Ammonia + CO2 (R02423, EC 3.5.3.9). Catalysed by allantoate deiminase: Cfla_2786.
- 1,3,7-Trimethyluric acid <=> 3,6,8-Trimethylallantoin. 1,3,7-Trimethyluric acid + Oxygen + 2 H2O <=> 3,6,8-Trimethylallantoin + CO2 + Hydrogen peroxide (R07981, EC 1.7.3.3). Catalysed by urate oxidase: Cfla_2783.
- Acrylic acid <=> Acrylamide. Acrylic acid + Ammonia <=> Acrylamide + H2O (R05551, EC 3.5.1.4). Catalysed by amidase: Cfla_2780.
- O-Succinyl-L-homoserine + Hydrogen sulfide <=> L-Homocysteine + Succinate (R01288, EC 2.5.1.48, 2.5.1.-). Catalysed by cystathionine gamma-synthase: Cfla_0937, Cfla_2311; O-succinylhomoserine sulfhydrylase: Cfla_2947.
- Hydrogen sulfide <=> Polysulfide. n Hydrogen sulfide + n Quinone <=> Polysulfide + n Hydroquinone (R10152, EC 1.8.5.4). Catalysed by sulfide:quinone oxidoreductase: Cfla_3497.
- Thiosulfate <=> Sulfite. Thiosulfate + Cyanide ion <=> Sulfite + Thiocyanate (R01931, EC 2.8.1.1). Catalysed by thiosulfate/3-mercaptopyruvate sulfurtransferase: Cfla_0454, Cfla_2596; thiosulfate sulfurtransferase: Cfla_1915.
- D-Glucose 1-phosphate <=> UDP-glucose. UTP + D-Glucose 1-phosphate <=> Diphosphate + UDP-glucose (R00289, EC 2.7.7.9). Catalysed by UTP--glucose-1-phosphate uridylyltransferase: Cfla_0840.
- UDP-glucose <=> UDP-glucuronate. UDP-glucose + H2O + 2 NAD+ <=> UDP-glucuronate + 2 NADH + 2 H+ (R00286, EC 1.1.1.22). Catalysed by UDPglucose 6-dehydrogenase: Cfla_3192.
- O-Phospho-L-serine <=> L-Serine. O-Phospho-L-serine + H2O <=> L-Serine + Orthophosphate (R00582, EC 3.1.3.3). Catalysed by phosphoserine phosphatase: Cfla_1689.
- Ethanol <=> Acetaldehyde. Ethanol + NAD+ <=> Acetaldehyde + NADH + H+ (R00754, EC 1.1.1.1). Catalysed by acetaldehyde dehydrogenase / alcohol dehydrogenase: Cfla_1049.
- D-Fructose 1-phosphate <=> Glycerone phosphate. D-Fructose 1-phosphate <=> Glycerone phosphate + D-Glyceraldehyde (R02568, EC 4.1.2.13). Catalysed by fructose-bisphosphate aldolase, class II: Cfla_2968.
- alpha-D-Glucose <=> beta-D-Glucose (R01602, EC 5.1.3.3). Catalysed by aldose 1-epimerase: Cfla_0149, Cfla_1225.
- beta-D-Glucose <=> beta-D-Glucose 6-phosphate. ATP + beta-D-Glucose <=> ADP + beta-D-Glucose 6-phosphate (R01600, EC 2.7.1.2). Catalysed by glucokinase: Cfla_2069.
- beta-D-Glucose <=> beta-D-Glucose 6-phosphate. Polyphosphate + beta-D-Glucose <=> Polyphosphate + beta-D-Glucose 6-phosphate (R02187, EC 2.7.1.63). Catalysed by polyphosphate glucokinase: Cfla_2123, Cfla_2621.
- alpha-D-Glucose <=> alpha-D-Glucose 6-phosphate. ATP + alpha-D-Glucose <=> ADP + alpha-D-Glucose 6-phosphate (R01786, EC 2.7.1.2). Catalysed by glucokinase: Cfla_2069.
- alpha-D-Glucose <=> alpha-D-Glucose 6-phosphate. Polyphosphate + alpha-D-Glucose <=> Polyphosphate + alpha-D-Glucose 6-phosphate (R02189, EC 2.7.1.63). Catalysed by polyphosphate glucokinase: Cfla_2123, Cfla_2621.
- D-Glucose 1-phosphate <=> alpha-D-Glucose 6-phosphate (R00959, EC 5.4.2.2). Catalysed by phosphoglucomutase: Cfla_3191.
- Butanal <=> Butanoyl-CoA. Butanal + CoA + NAD+ <=> Butanoyl-CoA + NADH + H+ (R01172, EC 1.2.1.10). Catalysed by acetaldehyde dehydrogenase / alcohol dehydrogenase: Cfla_1049.
- Cholesterol <=> Cholest-4-en-3-one. Cholesterol + Oxygen <=> Cholest-4-en-3-one + Hydrogen peroxide (R01459, EC 1.1.3.6). Catalysed by cholesterol oxidase: Cfla_3546.
- Delta4-Dafachronic acid <=> (25S)-3-Oxocholest-4-en-26-oyl-CoA. ATP + Delta4-Dafachronic acid + CoA <=> AMP + Diphosphate + (25S)-3-Oxocholest-4-en-26-oyl-CoA (R10770, EC 6.2.1.42). Catalysed by 3-oxocholest-4-en-26-oate---CoA ligase: Cfla_0290.
- (25R)-3-Oxocholest-4-en-26-oate <=> (25R)-3-Oxocholest-4-en-26-oyl-CoA. (25R)-3-Oxocholest-4-en-26-oate + ATP + CoA <=> (25R)-3-Oxocholest-4-en-26-oyl-CoA + AMP + Diphosphate (R13461, EC 6.2.1.42). Catalysed by 3-oxocholest-4-en-26-oate---CoA ligase: Cfla_0290.
- D-Glucuronate <=> D-Fructuronate (R01482, EC 5.3.1.12). Catalysed by glucuronate isomerase: Cfla_0879, Cfla_3012.
- Pyridoxamine <=> Pyridoxal. Pyridoxamine + H2O + Oxygen <=> Pyridoxal + Ammonia + Hydrogen peroxide (R01710, EC 1.4.3.5). Catalysed by pyridoxamine 5'-phosphate oxidase: Cfla_1196.
- Pyridoxine <=> Pyridoxal. Pyridoxine + Oxygen <=> Pyridoxal + Hydrogen peroxide (R01711, EC 1.4.3.5). Catalysed by pyridoxamine 5'-phosphate oxidase: Cfla_1196.
- L-Homoserine <=> O-Phospho-L-homoserine. ATP + L-Homoserine <=> ADP + O-Phospho-L-homoserine (R01771, EC 2.7.1.39). Catalysed by homoserine kinase: Cfla_1057.
- O-Phospho-L-homoserine <=> L-Threonine. O-Phospho-L-homoserine + H2O <=> L-Threonine + Orthophosphate (R01466, EC 4.2.3.1). Catalysed by threonine synthase: Cfla_1056.
- L-Threonine <=> Glycine. L-Threonine <=> Glycine + Acetaldehyde (R00751, EC 4.1.2.48). Catalysed by threonine aldolase: Cfla_1898.
- L-Homoserine <=> L-Aspartate 4-semialdehyde. L-Homoserine + NAD+ <=> L-Aspartate 4-semialdehyde + NADH + H+ (R01773, EC 1.1.1.3). Catalysed by homoserine dehydrogenase: Cfla_1055.
- L-Homoserine <=> L-Aspartate 4-semialdehyde. L-Homoserine + NADP+ <=> L-Aspartate 4-semialdehyde + NADPH + H+ (R01775, EC 1.1.1.3). Catalysed by homoserine dehydrogenase: Cfla_1055.
- L-Homoserine <=> O-Succinyl-L-homoserine. Succinyl-CoA + L-Homoserine <=> CoA + O-Succinyl-L-homoserine (R01777, EC 2.3.1.46). Catalysed by homoserine O-acetyltransferase/O-succinyltransferase: Cfla_0609.
- Pectate <=> 4-(4-Deoxy-alpha-D-gluc-4-enuronosyl)-D-galacturonate. Pectate <=> 4-(4-Deoxy-alpha-D-gluc-4-enuronosyl)-D-galacturonate + Pectate (R02361, EC 4.2.2.2). Catalysed by pectate lyase: Cfla_1313.
- (S)-Lactate <=> Pyruvate. (S)-Lactate + NAD+ <=> Pyruvate + NADH + H+ (R00703, EC 1.1.1.27). Catalysed by L-lactate dehydrogenase: Cfla_1564.
- D-Mannonate <=> D-Fructuronate. D-Mannonate + NAD+ <=> D-Fructuronate + NADH + H+ (R02454, EC 1.1.1.57). Catalysed by fructuronate reductase: Cfla_3014.
- N-Succinyl-LL-2,6-diaminoheptanedioate <=> LL-2,6-Diaminoheptanedioate. N-Succinyl-LL-2,6-diaminoheptanedioate + H2O <=> Succinate + LL-2,6-Diaminoheptanedioate (R02734, EC 3.5.1.18). Catalysed by succinyl-diaminopimelate desuccinylase: Cfla_0998.
- LL-2,6-Diaminoheptanedioate <=> meso-2,6-Diaminoheptanedioate (R02735, EC 5.1.1.7). Catalysed by diaminopimelate epimerase: Cfla_1558.
- meso-2,6-Diaminoheptanedioate <=> L-Lysine. meso-2,6-Diaminoheptanedioate <=> L-Lysine + CO2 (R00451, EC 4.1.1.20). Catalysed by diaminopimelate decarboxylase: Cfla_1053.
- D-Allose 6-phosphate <=> D-Allulose 6-phosphate (R09030, EC 5.3.1.6). Catalysed by ribose 5-phosphate isomerase B: Cfla_0185, Cfla_1375.
- 7-Methyl-3-oxo-6-octenoyl-CoA <=> 5-Methylhex-4-enoyl-CoA + Acetyl-CoA. 7-Methyl-3-oxo-6-octenoyl-CoA + CoA <=> 5-Methylhex-4-enoyl-CoA + Acetyl-CoA (R08091, EC 2.3.1.16). Catalysed by acetyl-CoA acyltransferase: Cfla_1725.
- 5-Methyl-3-oxo-4-hexenoyl-CoA <=> 3-Methylcrotonyl-CoA. 5-Methyl-3-oxo-4-hexenoyl-CoA + CoA <=> 3-Methylcrotonyl-CoA + Acetyl-CoA (R08095, EC 2.3.1.16). Catalysed by acetyl-CoA acyltransferase: Cfla_1725.
- O-Phospho-L-serine <=> 3-Phosphonooxypyruvate. O-Phospho-L-serine + 2-Oxoglutarate <=> 3-Phosphonooxypyruvate + L-Glutamate (R04173, EC 2.6.1.52). Catalysed by phosphoserine aminotransferase: Cfla_0771.
- 2,3,4,5-Tetrahydrodipicolinate <=> (2S,4S)-4-Hydroxy-2,3,4,5-tetrahydrodipicolinate. 2,3,4,5-Tetrahydrodipicolinate + NAD+ + H2O <=> (2S,4S)-4-Hydroxy-2,3,4,5-tetrahydrodipicolinate + NADH + H+ (R04198, EC 1.17.1.8). Catalysed by 4-hydroxy-tetrahydrodipicolinate reductase: Cfla_1521.
- 2,3,4,5-Tetrahydrodipicolinate <=> (2S,4S)-4-Hydroxy-2,3,4,5-tetrahydrodipicolinate. 2,3,4,5-Tetrahydrodipicolinate + NADP+ + H2O <=> (2S,4S)-4-Hydroxy-2,3,4,5-tetrahydrodipicolinate + NADPH + H+ (R04199, EC 1.17.1.8). Catalysed by 4-hydroxy-tetrahydrodipicolinate reductase: Cfla_1521.
- 2,3,4,5-Tetrahydrodipicolinate <=> N-Succinyl-2-L-amino-6-oxoheptanedioate. Succinyl-CoA + 2,3,4,5-Tetrahydrodipicolinate + H2O <=> CoA + N-Succinyl-2-L-amino-6-oxoheptanedioate (R04365, EC 2.3.1.117). Catalysed by 2,3,4,5-tetrahydropyridine-2,6-dicarboxylate N-succinyltransferase: Cfla_0997.
- N-Succinyl-LL-2,6-diaminoheptanedioate <=> N-Succinyl-2-L-amino-6-oxoheptanedioate. N-Succinyl-LL-2,6-diaminoheptanedioate + 2-Oxoglutarate <=> N-Succinyl-2-L-amino-6-oxoheptanedioate + L-Glutamate (R04475, EC 2.6.1.17). Catalysed by acetylornithine/N-succinyldiaminopimelate aminotransferase: Cfla_1644; N-succinyldiaminopimelate aminotransferase: Cfla_1046.
- 3-Sulfocatechol <=> 2-Hydroxymuconate. 3-Sulfocatechol + Oxygen + H2O <=> 2-Hydroxymuconate + Sulfite (R07795, EC 1.13.11.2). Catalysed by catechol 2,3-dioxygenase: Cfla_3202.
- Chloroacetic acid <=> Glycolate. Chloroacetic acid + H2O <=> Glycolate + Hydrochloric acid (R05287, EC 3.8.1.3). Catalysed by haloacetate dehalogenase: Cfla_0503.
- trans-3-Chloro-2-propene-1-ol <=> trans-3-Chloroallyl aldehyde. trans-3-Chloro-2-propene-1-ol + NAD+ <=> trans-3-Chloroallyl aldehyde + NADH + H+ (R05233, EC 1.1.1.1). Catalysed by acetaldehyde dehydrogenase / alcohol dehydrogenase: Cfla_1049.
- cis-3-Chloro-2-propene-1-ol <=> cis-3-Chloroallyl aldehyde. cis-3-Chloro-2-propene-1-ol + NAD+ <=> cis-3-Chloroallyl aldehyde + NADH + H+ (R05234, EC 1.1.1.1). Catalysed by acetaldehyde dehydrogenase / alcohol dehydrogenase: Cfla_1049.
- 3-Vinylcatechol <=> 2-Hydroxy-6-oxoocta-2,4,7-trienoate. 3-Vinylcatechol + Oxygen <=> 2-Hydroxy-6-oxoocta-2,4,7-trienoate (R05404, EC 1.13.11.2). Catalysed by catechol 2,3-dioxygenase: Cfla_3202.
- Benzoylacetyl-CoA <=> Benzoyl-CoA. Benzoylacetyl-CoA + CoA <=> Benzoyl-CoA + Acetyl-CoA (R05506, EC 2.3.1.16). Catalysed by acetyl-CoA acyltransferase: Cfla_1725.
- 3-(3-Hydroxyphenyl)propanoic acid <=> 3-(2,3-Dihydroxyphenyl)propanoate. 3-(3-Hydroxyphenyl)propanoic acid + Oxygen + NADH + H+ <=> 3-(2,3-Dihydroxyphenyl)propanoate + H2O + NAD+ (R06786, EC 1.14.13.127). Catalysed by 3-(3-hydroxy-phenyl)propionate hydroxylase: Cfla_0297.
- Phenylpropanoate <=> cis-3-(Carboxy-ethyl)-3,5-cyclo-hexadiene-1,2-diol. Phenylpropanoate + Oxygen + NADH + H+ <=> cis-3-(Carboxy-ethyl)-3,5-cyclo-hexadiene-1,2-diol + NAD+ (R06782, EC 1.14.12.19). Catalysed by 3-phenylpropionate/trans-cinnamate dioxygenase ferredoxin reductase component: Cfla_2531; 3-phenylpropionate/trans-cinnamate dioxygenase ferredoxin component: Cfla_1673.
- 4-Chlorocatechol <=> 5-Chloro-2-hydroxymuconic semialdehyde. 4-Chlorocatechol + Oxygen <=> 5-Chloro-2-hydroxymuconic semialdehyde (R05406, EC 1.13.11.2). Catalysed by catechol 2,3-dioxygenase: Cfla_3202.
- Urea-1-carboxylate <=> CO2. Urea-1-carboxylate + H2O <=> 2 CO2 + 2 Ammonia (R00005, EC 3.5.1.54). Catalysed by allophanate hydrolase: Cfla_0711.
- D-Mannonate <=> 2-Dehydro-3-deoxy-D-gluconate. D-Mannonate <=> 2-Dehydro-3-deoxy-D-gluconate + H2O (R05606, EC 4.2.1.8). Catalysed by mannonate dehydratase: Cfla_2983.
- 1-Hydroxymethylnaphthalene <=> 1-Naphthaldehyde. 1-Hydroxymethylnaphthalene + NAD+ <=> 1-Naphthaldehyde + NADH + H+ (R06917, EC 1.1.1.1). Catalysed by acetaldehyde dehydrogenase / alcohol dehydrogenase: Cfla_1049.
- (2-Naphthyl)methanol <=> 2-Naphthaldehyde. (2-Naphthyl)methanol + NAD+ <=> 2-Naphthaldehyde + NADH + H+ (R06927, EC 1.1.1.1). Catalysed by acetaldehyde dehydrogenase / alcohol dehydrogenase: Cfla_1049.
- 2-Phenylacetamide <=> Phenylacetic acid. 2-Phenylacetamide + H2O <=> Phenylacetic acid + Ammonia (R02540, EC 3.5.1.4). Catalysed by amidase: Cfla_2780.
- Benzamide <=> Benzoate. Benzamide + H2O <=> Benzoate + Ammonia (R05590, EC 3.5.1.4). Catalysed by amidase: Cfla_2780.
- Trinitrotoluene <=> 4-Hydroxylamino-2,6-dinitrotoluene. Trinitrotoluene + 2 NADPH + 2 H+ <=> 4-Hydroxylamino-2,6-dinitrotoluene + 2 NADP+ + H2O (R08014, EC 1.-.-.-). Catalysed by N-ethylmaleimide reductase: Cfla_3384.
- Trinitrotoluene <=> 4-Hydroxylamino-2,6-dinitrotoluene. Trinitrotoluene + 2 NADH + 2 H+ <=> 4-Hydroxylamino-2,6-dinitrotoluene + 2 NAD+ + H2O (R08017, EC 1.-.-.-). Catalysed by N-ethylmaleimide reductase: Cfla_3384.
- Trinitrotoluene <=> 2-Hydroxylamino-4,6-dinitrotoluene. Trinitrotoluene + 2 NADH + 2 H+ <=> 2-Hydroxylamino-4,6-dinitrotoluene + 2 NAD+ + H2O (R08042, EC 1.-.-.-). Catalysed by N-ethylmaleimide reductase: Cfla_3384.
- L-Fucose <=> L-Fucono-1,5-lactone. L-Fucose + NAD+ <=> L-Fucono-1,5-lactone + NADH + H+ (R08926, EC 1.1.1.122). Catalysed by D-threo-aldose 1-dehydrogenase: Cfla_3459.
- L-Fucono-1,5-lactone <=> L-Fuconate. L-Fucono-1,5-lactone + H2O <=> L-Fuconate (R10689, EC 3.1.1.120). Catalysed by L-fucono-1,5-lactonase: Cfla_3005.
- Methanesulfonic acid <=> Sulfite. Methanesulfonic acid + Reduced FMN + Oxygen <=> FMN + Sulfite + H2O + Formaldehyde (R10206, EC 1.14.14.34, 1.14.14.5). Catalysed by FMN reductase: Cfla_2830, Cfla_2918.
- 3,24-Dioxocholest-4-en-26-oyl-CoA <=> 3-Oxochol-4-en-24-oyl-CoA. 3,24-Dioxocholest-4-en-26-oyl-CoA + CoA <=> 3-Oxochol-4-en-24-oyl-CoA + Propanoyl-CoA (R13467, EC 2.3.1.16). Catalysed by acetyl-CoA acyltransferase: Cfla_1725.
- 3,22-Dioxochol-4-en-24-oyl-CoA <=> 3-Oxopregnene-20-carboxyl-CoA. 3,22-Dioxochol-4-en-24-oyl-CoA + CoA <=> 3-Oxopregnene-20-carboxyl-CoA + Acetyl-CoA (R13471, EC 2.3.1.16). Catalysed by acetyl-CoA acyltransferase: Cfla_1725.
- 3-[(3aS,4S,5R,7aS)-5-Hydroxy-7a-methyl-1-oxooctahydro-1H-inden-4-yl]-3-oxopropanoyl-CoA <=> (3aS,4S,5R,7aS)-5-Hydroxy-7a-methyl-1-oxooctahydro-1H-indene-4-carboxyl-CoA + Acetyl-CoA. 3-[(3aS,4S,5R,7aS)-5-Hydroxy-7a-methyl-1-oxooctahydro-1H-inden-4-yl]-3-oxopropanoyl-CoA + CoA <=> (3aS,4S,5R,7aS)-5-Hydroxy-7a-methyl-1-oxooctahydro-1H-indene-4-carboxyl-CoA + Acetyl-CoA (R13479, EC 2.3.1.16). Catalysed by acetyl-CoA acyltransferase: Cfla_1725.
- 9-Carboxy-6-methyl-3,7-dioxononanoyl-CoA <=> 7-Carboxy-4-methyl-5-oxoheptanoyl-CoA. 9-Carboxy-6-methyl-3,7-dioxononanoyl-CoA + CoA <=> 7-Carboxy-4-methyl-5-oxoheptanoyl-CoA + Acetyl-CoA (R13483, EC 2.3.1.16). Catalysed by acetyl-CoA acyltransferase: Cfla_1725.
- Guanidine <=> Carboxyguanidine. ATP + Guanidine + HCO3- <=> ADP + Orthophosphate + Carboxyguanidine (R13626, EC 6.3.4.26). Catalysed by urea/guanidine carboxylase: Cfla_0710.

## Modules complete in this genome
- Pentose phosphate pathway (Pentose phosphate cycle) (M00004)
- Pentose phosphate pathway, oxidative phase, glucose-6P => ribulose-5P (M00006)
- Pentose phosphate pathway, non-oxidative phase, fructose-6P => ribose-5P (M00007)
- Assimilatory sulfate reduction, sulfate => H2S (M00176)
- Assimilatory nitrate reduction, nitrate => ammonia (M00531)
- Dissimilatory nitrate reduction, nitrate => ammonia (M00530)
- Phosphate acetyltransferase-acetate kinase pathway, acetyl-CoA => acetate (M00579)
- CAM (Crassulacean acid metabolism), dark (M00168)
